One subsystem of AGORA2 Enterococcus faecium E1731, a genome-scale metabolic model of Enterococcus faecium E1731, version 2.01: 12 reactions and 19 genes.

- S-Adenosyl-L-homocysteine + H2O <=> Adenine + S-Ribosyl-L-homocysteine in the cytosol. S-adenosylhomocysteine nucleosidase reversible (EC 3.2.2.9), encoded by OK3_RS06960 and OK3_RS06960. MetaNetX MNXR579.
- S-Ribosyl-L-homocysteine => 4,5-dihydroxy-2,3-pentanedione + L-homocysteine in the cytosol. S-ribosylhomocysteine cleavage enzyme (EC 4.4.1.21), encoded by OK3_RS06615. MetaNetX MNXR4623.
- L-homocysteine + L-serine => L-cystathionine + H2O in the cytosol. Cystathionine Beta-Synthase (EC 4.2.1.22), encoded by 1138913.3.4_8.peg or 1138913.3.851_5.peg. Rhea 10115; KEGG R01290; MetaNetX MNXR97019.
- L-cystathionine + H2O => 2-Oxobutanoate + L-cysteine + Ammonium in the cytosol. Cystathionine G-Lyase (EC 4.4.1.1), encoded by OK3_RS06620. Rhea 14008; KEGG R01001; MetaNetX MNXR97012.
- L-cysteine + H2O => Hydrogen sulfide + Ammonium + Pyruvate in the cytosol. Cysteine Desulfhydrase (EC 4.4.1.1), encoded by OK3_RS06620 or OK3_RS18310. MetaNetX MNXR82085.
- O-Acetyl-L-serine + Hydrogen sulfide => Acetate + L-cysteine + H+ in the cytosol. cysteine synthase (EC 2.5.1.47), encoded by 1138913.3.4_8.peg or 1138913.3.851_5.peg. MetaNetX MNXR30965.
- O-Acetyl-L-serine + Reduced thioredoxin + thiosulfate(2-) <=> Acetate + L-cysteine + H+ + Sulfite + Oxidized thioredoxin in the cytosol. cysteine synthase (Thiosulfate) (EC 2.5.1.47), encoded by OK3_RS10755. MetaNetX MNXR82091.
- L-Methionine Sulfoxide + Reduced thioredoxin <=> H2O + L-methionine + Oxidized thioredoxin in the cytosol. L-methionine-S-oxide reductase, reversible (EC 1.8.4.13, 1.8.4.14), encoded by OK3_RS09835 or OK3_RS14095 or OK3_RS20130 or OK3_RS13980. MetaNetX MNXR83306.
- ATP + H2O + L-methionine => S-Adenosyl-L-methionine + phosphate + Diphosphate in the cytosol. Methionine Adenosyltransferase (EC 2.5.1.6), encoded by OK3_RS20435. Rhea 21083; KEGG R00177; MetaNetX MNXR101407.
- 5 Methyltetrahydropteroyltri L glutamate + L-homocysteine => L-methionine + Tetrahydropteroyltri L glutamate in the cytosol. 5 methyltetrahydropteroyltriglutamate homocysteine S methyltransferase (EC 2.1.1.14), encoded by 1138913.3.1133_20.peg or 1138913.3.261_20.peg. MetaNetX MNXR7613.
- Acetyl-CoA + L-serine => O-Acetyl-L-serine + CoA in the cytosol. Serine acetyltransferase (EC 2.3.1.30), encoded by 1138913.3.11_3.peg or 1138913.3.2660_1.peg or 1138913.3.2681_2.peg. MetaNetX MNXR4808.
- L-serine => Ammonium + Pyruvate in the cytosol. L-Serine Ammonia-Lyase Ec:4.3.1.17, encoded by OK3_RS17455 and OK3_RS17450. MetaNetX MNXR84190.

Genes: OK3_RS06960, OK3_RS06620, OK3_RS18310, 1138913.3.4_8.peg, 1138913.3.851_5.peg, OK3_RS10755, OK3_RS20435, OK3_RS09835, OK3_RS14095, OK3_RS20130, OK3_RS13980, 1138913.3.1133_20.peg, 1138913.3.261_20.peg, OK3_RS06615, 1138913.3.11_3.peg, 1138913.3.2660_1.peg, 1138913.3.2681_2.peg, OK3_RS17455, OK3_RS17450

Subsystem: Methionine and cysteine metabolism